One subsystem of PneurophiliaMK1 (maureencarey/paradigm), a genome-scale metabolic model of an organism or community that the file does not name: 3 reactions and 2 genes.
The model file names no subsystems; reactions are grouped by the subsystem or pathway that their identifiers have in BiGG, VMH, KEGG or MetaCyc, so a group may be only a fragment of its pathway.

1. Mannose 1 phosphate guanylyltransferase, EC 2.7.7.13
   GTP + H+ + D-Mannose 1-phosphate => GDP-D-mannose + Diphosphate  (cytoplasm)
   Genes: M153_1295900081-t31_1-p1

2. D sorbitol reductase, EC 1.1.1.21
   D-Glucose + H+ + NADPH => NADP+ + D-Sorbitol  (cytoplasm)
   Genes: M153_2100048694-t31_1-p1

3. D Fructose 1 phosphate D glyceraldehyde 3 phosphate lyase, EC 4.1.2.13
   D-Fructose 1-phosphate => Dihydroxyacetone phosphate + D-Glyceraldehyde  (cytoplasm)

Genes: M153_1295900081-t31_1-p1, M153_2100048694-t31_1-p1

Subsystem: Fructose and mannose metabolism